One subsystem of KBase model GCF_000013205.1, a genome-scale metabolic model of Synechococcus sp. JA-3-3Ab: 11 reactions and 9 genes.
The model file names no subsystems; reactions are grouped by the subsystem or pathway that their identifiers have in BiGG, VMH, KEGG or MetaCyc, so a group may be only a fragment of its pathway.

1. ATP:pantothenate 4'-phosphotransferase, EC 2.7.1.33
   ATP + PAN ⇌ ADP + H+ + 4-phosphopantothenate  (cytosol)
   Genes: CYA_RS01590

2. (R)-4'-Phosphopantothenate:L-cysteine ligase, EC 6.3.2.5
   CTP + L-Cysteine + 4-phosphopantothenate → PPi + CMP + 2 H+ + (R)-4'-Phosphopantothenoyl-L-cysteine  (cytosol)
   Genes: CYA_RS00770

3. N-[(R)-4'-Phosphopantothenoyl]-L-cysteine carboxy-lyase, EC 4.1.1.36
   H+ + (R)-4'-Phosphopantothenoyl-L-cysteine → CO2 + Phosphopantetheine  (cytosol)
   Genes: CYA_RS00770

4. ATP:pantetheine-4'-phosphate adenylyltransferase, EC 2.7.7.3
   ATP + Phosphopantetheine ⇌ PPi + Dephospho-CoA  (cytosol)
   Genes: CYA_RS12555

5. ATP:dephospho-CoA 3'-phosphotransferase, EC 2.7.1.24
   ATP + Dephospho-CoA → ADP + CoA + H+  (cytosol)
   Genes: CYA_RS02650

6. (R)-4'-Phosphopantothenate:L-cysteine ligase, EC 6.3.2.5, 6.3.2.51
   ATP + L-Cysteine + 4-phosphopantothenate → PPi + AMP + 2 H+ + (R)-4'-Phosphopantothenoyl-L-cysteine  (cytosol)
   Genes: CYA_RS00770

7. (R)-Pantoate:NADP+ 2-oxidoreductase, EC 1.1.1.169
   NADP + Pantoate ⇌ NADPH + H+ + 2-Dehydropantoate  (cytosol)
   Genes: CYA_RS01150 or (CYA_RS01910 and CYA_RS11080)

8. 5,10-Methylenetetrahydrofolate:3-methyl-2-oxobutanoate hydroxymethyltransferase, EC 2.1.2.11
   H2O + 3-Methyl-2-oxobutanoate + 5-10-Methylenetetrahydrofolate ⇌ Tetrahydrofolate + 2-Dehydropantoate  (cytosol)
   Genes: CYA_RS11690

9. 2,3-Dihydroxy-3-methylbutanoate:NADP+ oxidoreductase (isomerizing), EC 1.1.1.86
   NADPH + H+ + ALCTT ⇌ NADP + 2,3-Dihydroxy-isovalerate  (cytosol)
   Genes: CYA_RS01150

10. 2,3-Dihydroxy-3-methylbutanoate hydro-lyase, EC 4.2.1.9
   2,3-Dihydroxy-isovalerate → H2O + 3-Methyl-2-oxobutanoate  (cytosol)
   Genes: CYA_RS08005

11. CoA:apo-[acyl-carrier-protein] pantetheinephosphotransferase, EC 2.7.8.-, 2.7.8.7
   CoA + apo-ACP → Adenosine 3-5-bisphosphate + ACP  (cytosol)

Genes: CYA_RS00770, CYA_RS08005, CYA_RS02650, CYA_RS12555, CYA_RS01590, CYA_RS01150, CYA_RS01910, CYA_RS11080, CYA_RS11690

Subsystem: Pantothenate and CoA biosynthesis